Microbial metabolism in diverse environments - Escherichia coli DH1 (part 1 of 2)
KEGG pathway edh01120
Organism: Escherichia coli DH1 (Prokaryotes > Bacteria > Enterobacteria > Escherichia)
The steps and any description are KEGG's general ones. This genome's genes are matched to them by orthology.
Class: Pathway map

[Pentose phosphate pathway (Pentose phosphate cycle) (module M00004, complete in this genome)]
1. beta-D-Glucose 6-phosphate <=> D-Glucono-1,5-lactone 6-phosphate. beta-D-Glucose 6-phosphate + NADP+ <=> D-Glucono-1,5-lactone 6-phosphate + NADPH + H+ (R02736, EC 1.1.1.363, 1.1.1.49). Catalysed by glucose-6-phosphate 1-dehydrogenase: EcDH1_1789. Alternatively: beta-D-Glucose 6-phosphate + NAD+ <=> D-Glucono-1,5-lactone 6-phosphate + NADH + H+ (R10907, EC 1.1.1.363). Catalysed by glucose-6-phosphate 1-dehydrogenase: EcDH1_1789.
2. D-Glucono-1,5-lactone 6-phosphate <=> 6-Phospho-D-gluconate. D-Glucono-1,5-lactone 6-phosphate + H2O <=> 6-Phospho-D-gluconate (R02035, EC 3.1.1.31). Catalysed by 6-phosphogluconolactonase: EcDH1_2875.
3. 6-Phospho-D-gluconate <=> D-Ribulose 5-phosphate. 6-Phospho-D-gluconate + NADP+ <=> D-Ribulose 5-phosphate + CO2 + NADPH + H+ (R01528, EC 1.1.1.44). Catalysed by 6-phosphogluconate dehydrogenase: EcDH1_1628. Alternatively: 6-Phospho-D-gluconate + NAD+ <=> D-Ribulose 5-phosphate + CO2 + NADH + H+ (R10221, EC 1.1.1.343). Catalysed by 6-phosphogluconate dehydrogenase: EcDH1_1628.
4. D-Ribulose 5-phosphate <=> D-Xylulose 5-phosphate (R01529, EC 5.1.3.1). Catalysed by ribulose-phosphate 3-epimerase: EcDH1_0327.
5. From the product of step 3: D-Ribulose 5-phosphate <=> D-Ribose 5-phosphate. D-Ribose 5-phosphate <=> D-Ribulose 5-phosphate (R01056, EC 5.3.1.6). Catalysed by ribose 5-phosphate isomerase A: EcDH1_0779; ribose 5-phosphate isomerase B: EcDH1_3901.
6. D-Ribose 5-phosphate + D-Xylulose 5-phosphate <=> Sedoheptulose 7-phosphate + D-Glyceraldehyde 3-phosphate. Sedoheptulose 7-phosphate + D-Glyceraldehyde 3-phosphate <=> D-Ribose 5-phosphate + D-Xylulose 5-phosphate (R01641, EC 2.2.1.1). Catalysed by transketolase: EcDH1_0759, EcDH1_1205.
7. Sedoheptulose 7-phosphate + D-Glyceraldehyde 3-phosphate <=> D-Erythrose 4-phosphate + D-Fructose 6-phosphate (R08575, EC 2.2.1.2). Catalysed by transaldolase: EcDH1_1206, EcDH1_3588.
8. D-Erythrose 4-phosphate + D-Xylulose 5-phosphate <=> D-Fructose 6-phosphate + D-Glyceraldehyde 3-phosphate. D-Fructose 6-phosphate + D-Glyceraldehyde 3-phosphate <=> D-Erythrose 4-phosphate + D-Xylulose 5-phosphate (R01067, EC 2.2.1.1). Catalysed by transketolase: EcDH1_0759, EcDH1_1205.
9. D-Fructose 6-phosphate <=> alpha-D-Glucose 6-phosphate. alpha-D-Glucose 6-phosphate <=> D-Fructose 6-phosphate (R13199, EC 5.3.1.9). Catalysed by glucose-6-phosphate isomerase: EcDH1_3972.
10. alpha-D-Glucose 6-phosphate <=> beta-D-Glucose 6-phosphate (R02739, EC 5.1.3.15, 5.3.1.9). Catalysed by glucose-6-phosphate 1-epimerase: EcDH1_1862; glucose-6-phosphate isomerase: EcDH1_3972.

[Trans-cinnamate degradation, trans-cinnamate => acetyl-CoA (module M00545, complete in this genome)]
1. trans-Cinnamate <=> cis-3-(3-Carboxyethenyl)-3,5-cyclohexadiene-1,2-diol. trans-Cinnamate + Oxygen + NADH + H+ <=> cis-3-(3-Carboxyethenyl)-3,5-cyclohexadiene-1,2-diol + NAD+ (R06783, EC 1.14.12.19). Catalysed by 3-phenylpropionate/trans-cinnamate dioxygenase ferredoxin reductase component: EcDH1_1126; 3-phenylpropionate/trans-cinnamate dioxygenase subunit alpha: EcDH1_1130; 3-phenylpropionate/trans-cinnamate dioxygenase subunit beta: EcDH1_1129; 3-phenylpropionate/trans-cinnamate dioxygenase ferredoxin component: EcDH1_1128.
2. cis-3-(3-Carboxyethenyl)-3,5-cyclohexadiene-1,2-diol <=> trans-2,3-Dihydroxycinnamate. cis-3-(3-Carboxyethenyl)-3,5-cyclohexadiene-1,2-diol + NAD+ <=> trans-2,3-Dihydroxycinnamate + NADH + H+ (R06785, EC 1.3.1.87). Catalysed by 2,3-dihydroxy-2,3-dihydrophenylpropionate dehydrogenase: EcDH1_1127.
3. From the substrate of step 1: trans-Cinnamate => trans-3-Hydroxycinnamate. Reaction R06781. No gene is listed for this step.
4. trans-3-Hydroxycinnamate <=> trans-2,3-Dihydroxycinnamate. trans-3-Hydroxycinnamate + Oxygen + NADH + H+ <=> trans-2,3-Dihydroxycinnamate + H2O + NAD+ (R06787, EC 1.14.13.127). Catalysed by 3-(3-hydroxy-phenyl)propionate hydroxylase: EcDH1_3259.
5. trans-2,3-Dihydroxycinnamate <=> 2-Hydroxy-6-ketononatrienedioate. trans-2,3-Dihydroxycinnamate + Oxygen <=> 2-Hydroxy-6-ketononatrienedioate (R06788, EC 1.13.11.16). Catalysed by 2,3-dihydroxyphenylpropionate 1,2-dioxygenase: EcDH1_3258.
6. 2-Hydroxy-6-ketononatrienedioate <=> 2-Hydroxy-2,4-pentadienoate. 2-Hydroxy-6-ketononatrienedioate + H2O <=> 2-Hydroxy-2,4-pentadienoate + Fumarate (R06789, EC 3.7.1.14). Catalysed by 2-hydroxy-6-oxonona-2,4-dienedioate hydrolase: EcDH1_3257.
7. 2-Hydroxy-2,4-pentadienoate <=> 4-Hydroxy-2-oxopentanoate. 2-Hydroxy-2,4-pentadienoate + H2O <=> 4-Hydroxy-2-oxopentanoate (R02601, EC 4.2.1.80). Catalysed by 2-keto-4-pentenoate hydratase: EcDH1_3256.
8. 4-Hydroxy-2-oxopentanoate <=> Acetaldehyde. Acetaldehyde + Pyruvate <=> 4-Hydroxy-2-oxopentanoate (R00750, EC 4.1.3.39). Catalysed by 4-hydroxy 2-oxovalerate aldolase: EcDH1_3254.
9. Acetaldehyde <=> Acetyl-CoA. Acetaldehyde + CoA + NAD+ <=> Acetyl-CoA + NADH + H+ (R00228, EC 1.2.1.10). Catalysed by aldehyde dehydrogenase: EcDH1_1215; acetaldehyde dehydrogenase / alcohol dehydrogenase: EcDH1_2409; acetaldehyde dehydrogenase: EcDH1_3255.

[Lysine degradation, bacteria, L-lysine => succinate (module M00956, complete in this genome)]
1. L-Lysine <=> Cadaverine. L-Lysine <=> Cadaverine + CO2 (R00462, EC 4.1.1.18). Catalysed by lysine decarboxylase: EcDH1_3417, EcDH1_3860.
2. Cadaverine <=> 5-Aminopentanal. Cadaverine + 2-Oxoglutarate <=> 5-Aminopentanal + L-Glutamate (R12214, EC 2.6.1.82). Catalysed by putrescine aminotransferase: EcDH1_0628.
3. 5-Aminopentanal <=> 5-Aminopentanoate. 5-Aminopentanal + NAD+ + H2O <=> 5-Aminopentanoate + NADH + H+ (R12215, EC 1.2.1.19). Catalysed by aminobutyraldehyde dehydrogenase: EcDH1_2202.
4. 5-Aminopentanoate <=> 5-Oxopentanoate. 5-Aminopentanoate + 2-Oxoglutarate <=> 5-Oxopentanoate + L-Glutamate (R02274, EC 2.6.1.48). Catalysed by 4-aminobutyrate aminotransferase / (S)-3-amino-2-methylpropionate transaminase / 5-aminovalerate transaminase: EcDH1_1021.
5. 5-Oxopentanoate <=> Glutarate. 5-Oxopentanoate + NAD+ + H2O <=> Glutarate + NADH + H+ (R02401, EC 1.2.1.20). Catalysed by succinate-semialdehyde dehydrogenase / glutarate-semialdehyde dehydrogenase: EcDH1_1022.
6. Glutarate + 2-Oxoglutarate <=> (S)-2-Hydroxyglutarate + Succinate. Glutarate + 2-Oxoglutarate + Oxygen <=> (S)-2-Hydroxyglutarate + Succinate + CO2 (R12216, EC 1.14.11.64). Catalysed by glutarate dioxygenase: EcDH1_1024.
7. (S)-2-Hydroxyglutarate <=> 2-Oxoglutarate. (S)-2-Hydroxyglutarate + Quinone <=> 2-Oxoglutarate + Hydroquinone (R12217, EC 1.1.5.13). Catalysed by (S)-2-hydroxyglutarate dehydrogenase: EcDH1_1023.

[Methylcitrate cycle (module M00982, complete in this genome)]
1. Oxaloacetate + Propanoyl-CoA <=> 2-Methylcitrate. 2-Methylcitrate + CoA <=> Propanoyl-CoA + Oxaloacetate + H2O (R00931, EC 2.3.3.5). Catalysed by 2-methylcitrate synthase: EcDH1_3273.
2. 2-Methylcitrate <=> 2-Methyl-trans-aconitate. Reaction R11263. No gene is listed for this step.
3. 2-Methyl-trans-aconitate <=> (Z)-But-2-ene-1,2,3-tricarboxylate. Reaction R11264. No gene is listed for this step.
  Alternative to steps 2-3: 2-Methylcitrate <=> (Z)-But-2-ene-1,2,3-tricarboxylate. 2-Methylcitrate <=> (Z)-But-2-ene-1,2,3-tricarboxylate + H2O (R04424, EC 4.2.1.79). Catalysed by 2-methylcitrate dehydratase: EcDH1_3272.
4. (Z)-But-2-ene-1,2,3-tricarboxylate <=> (2S,3R)-3-Hydroxybutane-1,2,3-tricarboxylate. (2S,3R)-3-Hydroxybutane-1,2,3-tricarboxylate <=> (Z)-But-2-ene-1,2,3-tricarboxylate + H2O (R04425, EC 4.2.1.99). Catalysed by aconitate hydratase 2 / 2-methylisocitrate dehydratase: EcDH1_3484.
5. (2S,3R)-3-Hydroxybutane-1,2,3-tricarboxylate <=> Succinate. (2S,3R)-3-Hydroxybutane-1,2,3-tricarboxylate <=> Pyruvate + Succinate (R00409, EC 4.1.3.30). Catalysed by isocitrate/methylisocitrate lyase: EcDH1_3982; methylisocitrate lyase: EcDH1_3275.
6. Succinate <=> Fumarate. Quinone + Succinate <=> Hydroquinone + Fumarate (R02164, EC 1.3.5.1). Catalysed by succinate dehydrogenase flavoprotein subunit: EcDH1_2912; succinate dehydrogenase iron-sulfur subunit: EcDH1_2911; succinate dehydrogenase cytochrome b subunit: EcDH1_2914; succinate dehydrogenase membrane anchor subunit: EcDH1_2913; succinate dehydrogenase flavoprotein subunit: EcDH1_3836; succinate dehydrogenase iron-sulfur subunit: EcDH1_3837; succinate dehydrogenase subunit C: EcDH1_3838; succinate dehydrogenase subunit D: EcDH1_3839.
7. Fumarate <=> (S)-Malate. (S)-Malate <=> Fumarate + H2O (R01082, EC 4.2.1.2). Catalysed by fumarate hydratase D: EcDH1_1967; fumarate hydratase, class I: EcDH1_2031, EcDH1_3870; fumarate hydratase, class II: EcDH1_2032; fumarate hydratase E: EcDH1_0764.
8. (S)-Malate <=> Oxaloacetate. (S)-Malate + NAD+ <=> Oxaloacetate + NADH + H+ (R00342, EC 1.1.1.37). Catalysed by malate dehydrogenase: EcDH1_0470. Alternatively: (S)-Malate + Quinone <=> Oxaloacetate + Hydroquinone (R00361, EC 1.1.5.4). Catalysed by malate dehydrogenase (quinone): EcDH1_1448.

[Ascorbate degradation, ascorbate => D-xylulose-5P (module M00550, complete in this genome)]
1. Ascorbate <=> L-Ascorbate 6-phosphate. Protein N(pi)-phospho-L-histidine + Ascorbate <=> Protein histidine + L-Ascorbate 6-phosphate (R07671, EC 2.7.1.194). Catalysed by ascorbate PTS system EIIA or EIIAB component: EcDH1_3798; ascorbate PTS system EIIB component: EcDH1_3799; ascorbate PTS system EIIC component: EcDH1_3800.
2. L-Ascorbate 6-phosphate <=> 3-Dehydro-L-gulonate 6-phosphate. L-Ascorbate 6-phosphate + H2O <=> 3-Dehydro-L-gulonate 6-phosphate (R07677, EC 3.1.1.-). Catalysed by L-ascorbate 6-phosphate lactonase: EcDH1_3801.
3. 3-Dehydro-L-gulonate 6-phosphate <=> L-Xylulose 5-phosphate. 3-Dehydro-L-gulonate 6-phosphate + H+ <=> L-Xylulose 5-phosphate + CO2 (R07125, EC 4.1.1.85). Catalysed by 3-dehydro-L-gulonate-6-phosphate decarboxylase: EcDH1_0129, EcDH1_3797.
4. L-Xylulose 5-phosphate <=> L-Ribulose 5-phosphate. L-Ribulose 5-phosphate <=> L-Xylulose 5-phosphate (R03244, EC 5.1.3.22). Catalysed by L-ribulose-5-phosphate 3-epimerase: EcDH1_0128, EcDH1_3796.
5. L-Ribulose 5-phosphate <=> D-Xylulose 5-phosphate (R05850, EC 5.1.3.4). Catalysed by L-ribulose-5-phosphate 4-epimerase: EcDH1_0127, EcDH1_3538, EcDH1_3795.

[Galacturonate degradation, bacteria, galacturonate => pyruvate + glyceraldehyde-3P (module M00631, complete in this genome)]
1. D-Galacturonate <=> D-Tagaturonate (R01983, EC 5.3.1.12). Catalysed by glucuronate isomerase: EcDH1_0609.
2. D-Tagaturonate <=> D-Altronate. D-Altronate + NAD+ <=> D-Tagaturonate + NADH + H+ (R02555, EC 1.1.1.58). Catalysed by tagaturonate reductase: EcDH1_2125.
3. D-Altronate <=> 2-Dehydro-3-deoxy-D-gluconate. D-Altronate <=> 2-Dehydro-3-deoxy-D-gluconate + H2O (R01540, EC 4.2.1.7). Catalysed by altronate hydrolase: EcDH1_0610.
4. 2-Dehydro-3-deoxy-D-gluconate <=> 2-Dehydro-3-deoxy-6-phospho-D-gluconate. ATP + 2-Dehydro-3-deoxy-D-gluconate <=> ADP + 2-Dehydro-3-deoxy-6-phospho-D-gluconate (R01541, EC 2.7.1.45). Catalysed by 2-dehydro-3-deoxygluconokinase: EcDH1_0187.
5. 2-Dehydro-3-deoxy-6-phospho-D-gluconate <=> Pyruvate + D-Glyceraldehyde 3-phosphate. 2-Dehydro-3-deoxy-6-phospho-D-gluconate <=> D-Glyceraldehyde 3-phosphate + Pyruvate (R05605, EC 4.1.2.14). Catalysed by 2-dehydro-3-deoxyphosphogluconate aldolase / (4S)-4-hydroxy-2-oxoglutarate aldolase: EcDH1_1791.

[Assimilatory sulfate reduction, sulfate => H2S (module M00176, complete in this genome)]
1. Sulfate <=> Adenylyl sulfate. ATP + Sulfate <=> Diphosphate + Adenylyl sulfate (R00529, EC 2.7.7.4). Catalysed by sulfate adenylyltransferase subunit 1: EcDH1_0937; sulfate adenylyltransferase subunit 2: EcDH1_0936.
2. Adenylyl sulfate <=> 3'-Phosphoadenylyl sulfate. ATP + Adenylyl sulfate <=> ADP + 3'-Phosphoadenylyl sulfate (R00509, EC 2.7.1.25). Catalysed by adenylylsulfate kinase: EcDH1_0938.
3. 3'-Phosphoadenylyl sulfate <=> Sulfite. Thioredoxin + 3'-Phosphoadenylyl sulfate <=> Thioredoxin disulfide + Sulfite + Adenosine 3',5'-bisphosphate (R02021, EC 1.8.4.8). Catalysed by phosphoadenosine phosphosulfate reductase: EcDH1_0926.
4. Sulfite <=> Hydrogen sulfide. Hydrogen sulfide + 3 NADP+ + 3 H2O <=> Sulfite + 3 NADPH + 3 H+ (R00858, EC 1.8.1.2). Catalysed by sulfite reductase (NADPH) flavoprotein alpha-component: EcDH1_0924; sulfite reductase (NADPH) hemoprotein beta-component: EcDH1_0925.

[Dissimilatory nitrate reduction, nitrate => ammonia (module M00530, complete in this genome)]
1. Nitrate => Nitrite. Nitrite + Acceptor + H2O <=> Nitrate + Reduced acceptor (R00798, EC 1.7.99.-). Catalysed by nitrate reductase / nitrite oxidoreductase, alpha subunit: EcDH1_2179; nitrate reductase / nitrite oxidoreductase, beta subunit: EcDH1_2180, EcDH1_2420; nitrate reductase gamma subunit: EcDH1_2182, EcDH1_2418; nitrate reductase (cytochrome): EcDH1_1453; nitrate reductase (cytochrome), electron transfer subunit: EcDH1_1456. Alternatively: Nitrate + Hydroquinone <=> Nitrite + Quinone + H2O (R09497, EC 1.7.5.1). Catalysed by nitrate reductase / nitrite oxidoreductase, alpha subunit: EcDH1_2179; nitrate reductase / nitrite oxidoreductase, beta subunit: EcDH1_2180, EcDH1_2420; nitrate reductase gamma subunit: EcDH1_2182, EcDH1_2418. Alternatively: 2 Ferrocytochrome + Nitrate <=> 2 Ferricytochrome + Nitrite + H2O (R03071, EC 1.9.6.1). Catalysed by nitrate reductase (cytochrome): EcDH1_1453.
2. Nitrite <=> Ammonia. Ammonia + 3 NAD+ + 2 H2O <=> Nitrite + 3 NADH + 3 H+ (R00787, EC 1.7.1.15). Catalysed by nitrite reductase (NADH) large subunit: EcDH1_0347; nitrite reductase (NADH) small subunit: EcDH1_0346. Alternatively: Ammonia + 2 H2O + 6 Ferricytochrome c <=> Nitrite + 6 Ferrocytochrome c + 6 H+ (R05712, EC 1.7.2.2). Catalysed by nitrite reductase (cytochrome c-552): EcDH1_3922.

[Phosphate acetyltransferase-acetate kinase pathway, acetyl-CoA => acetate (module M00579, complete in this genome)]
1. Acetyl-CoA <=> Acetyl phosphate. Acetyl-CoA + Orthophosphate <=> CoA + Acetyl phosphate (R00230, EC 2.3.1.8). Catalysed by phosphate acetyltransferase: EcDH1_1359.
2. Acetyl phosphate <=> Acetate. ATP + Acetate <=> ADP + Acetyl phosphate (R00315, EC 2.7.2.1). Catalysed by acetate kinase: EcDH1_1360.

[Reductive pentose phosphate cycle (Calvin cycle) (module M00165, partly present)]
1. CO2 + D-Ribulose 1,5-bisphosphate <=> 3-Phospho-D-glycerate. Reaction R00024. No gene is listed for this step.
2. 3-Phospho-D-glycerate <=> 3-Phospho-D-glyceroyl phosphate. ATP + 3-Phospho-D-glycerate <=> ADP + 3-Phospho-D-glyceroyl phosphate (R01512, EC 2.7.2.3). Catalysed by phosphoglycerate kinase: EcDH1_0767.
3. 3-Phospho-D-glyceroyl phosphate <=> D-Glyceraldehyde 3-phosphate. D-Glyceraldehyde 3-phosphate + Orthophosphate + NAD+ <=> 3-Phospho-D-glyceroyl phosphate + NADH + H+ (R01061, EC 1.2.1.12). Catalysed by glyceraldehyde 3-phosphate dehydrogenase (phosphorylating): EcDH1_1863.
4. D-Glyceraldehyde 3-phosphate <=> Glycerone phosphate (R01015, EC 5.3.1.1). Catalysed by triosephosphate isomerase (TIM): EcDH1_4066.
5. D-Glyceraldehyde 3-phosphate + Glycerone phosphate <=> D-Fructose 1,6-bisphosphate. D-Fructose 1,6-bisphosphate <=> Glycerone phosphate + D-Glyceraldehyde 3-phosphate (R01068, EC 4.1.2.13). Catalysed by fructose-bisphosphate aldolase, class II: EcDH1_0768; fructose-bisphosphate aldolase, class I: EcDH1_1560.
6. D-Fructose 1,6-bisphosphate <=> D-Fructose 6-phosphate. D-Fructose 1,6-bisphosphate + H2O <=> D-Fructose 6-phosphate + Orthophosphate (R00762, EC 3.1.3.11). Catalysed by fructose-1,6-bisphosphatase II: EcDH1_0763, EcDH1_4060; fructose-1,6-bisphosphatase I: EcDH1_3762.
7. D-Fructose 6-phosphate + D-Glyceraldehyde 3-phosphate <=> D-Erythrose 4-phosphate + D-Xylulose 5-phosphate. Reaction R01067 (EcDH1_0759, EcDH1_1205), as in step 8 of module M00004.
8. D-Erythrose 4-phosphate + Glycerone phosphate <=> Sedoheptulose 1,7-bisphosphate. Sedoheptulose 1,7-bisphosphate <=> Glycerone phosphate + D-Erythrose 4-phosphate (R01829, EC 4.1.2.13). Catalysed by fructose-bisphosphate aldolase, class II: EcDH1_0768; fructose-bisphosphate aldolase, class I: EcDH1_1560.
9. From the product of step 7: D-Erythrose 4-phosphate + D-Fructose 6-phosphate <=> Sedoheptulose 7-phosphate + D-Glyceraldehyde 3-phosphate. Reaction R08575 (EcDH1_1206, EcDH1_3588), as in step 7 of module M00004.
10. From the product of step 8: Sedoheptulose 1,7-bisphosphate <=> Sedoheptulose 7-phosphate. Reaction R01845. No gene is listed for this step.
11. Sedoheptulose 7-phosphate + D-Glyceraldehyde 3-phosphate <=> D-Ribose 5-phosphate + D-Xylulose 5-phosphate. Reaction R01641 (EcDH1_0759, EcDH1_1205), as in step 6 of module M00004.
12. D-Ribose 5-phosphate <=> D-Ribulose 5-phosphate. Reaction R01056 (EcDH1_0779, EcDH1_3901), as in step 5 of module M00004.
13. From the product of step 11: D-Xylulose 5-phosphate <=> D-Ribulose 5-phosphate. Reaction R01529 (EcDH1_0327), as in step 4 of module M00004.
14. D-Ribulose 5-phosphate <=> D-Ribulose 1,5-bisphosphate. ATP + D-Ribulose 5-phosphate <=> ADP + D-Ribulose 1,5-bisphosphate (R01523, EC 2.7.1.19). Catalysed by phosphoribulokinase: EcDH1_0357.

[Reductive citrate cycle (Arnon-Buchanan cycle) (module M00173, partly present)]
1. Acetyl-CoA <=> Pyruvate. 2 Reduced ferredoxin + Acetyl-CoA + CO2 + 2 H+ <=> 2 Oxidized ferredoxin + Pyruvate + CoA (R01196, EC 1.2.7.1). Catalysed by pyruvate-ferredoxin/flavodoxin oxidoreductase: EcDH1_2268. Alternatively: Pyruvate + CoA + Oxidized flavodoxin <=> Acetyl-CoA + CO2 + Reduced flavodoxin (R10866, EC 1.2.8.1). Catalysed by pyruvate-ferredoxin/flavodoxin oxidoreductase: EcDH1_2268.
2. Pyruvate <=> Phosphoenolpyruvate. ATP + Pyruvate + H2O <=> AMP + Phosphoenolpyruvate + Orthophosphate (R00199, EC 2.7.9.2). Catalysed by pyruvate, water dikinase: EcDH1_1940.
3. Phosphoenolpyruvate <=> Oxaloacetate. Orthophosphate + Oxaloacetate <=> H2O + Phosphoenolpyruvate + CO2 (R00345, EC 4.1.1.31). Catalysed by phosphoenolpyruvate carboxylase: EcDH1_4030.
4. Oxaloacetate <=> (S)-Malate. Reaction R00342 (EcDH1_0470), as in step 8 of module M00982.
5. (S)-Malate <=> Fumarate. Reaction R01082 (EcDH1_1967, EcDH1_2031, EcDH1_3870, EcDH1_2032, EcDH1_0764), as in step 7 of module M00982.
6. Fumarate <=> Succinate. Reaction R02164 (EcDH1_2912, EcDH1_2911, EcDH1_2914, EcDH1_2913, EcDH1_3836, EcDH1_3837, EcDH1_3838, EcDH1_3839), as in step 6 of module M00982.
7. Succinate <=> Succinyl-CoA. ATP + Succinate + CoA <=> ADP + Orthophosphate + Succinyl-CoA (R00405, EC 6.2.1.5). Catalysed by succinyl-CoA synthetase alpha subunit: EcDH1_2907; succinyl-CoA synthetase beta subunit: EcDH1_2908.
8. Succinyl-CoA <=> 2-Oxoglutarate. Reaction R01197. No gene is listed for this step.
9. 2-Oxoglutarate <=> Isocitrate. Isocitrate + NADP+ <=> 2-Oxoglutarate + CO2 + NADPH + H+ (R00267, EC 1.1.1.42). Catalysed by isocitrate dehydrogenase: EcDH1_2511.
10. Isocitrate <=> cis-Aconitate. Isocitrate <=> cis-Aconitate + H2O (R01900, EC 4.2.1.3). Catalysed by aconitate hydratase: EcDH1_2371, EcDH1_2871; aconitate hydratase 2 / 2-methylisocitrate dehydratase: EcDH1_3484.
11. cis-Aconitate <=> Citrate. Citrate <=> cis-Aconitate + H2O (R01325, EC 4.2.1.3). Catalysed by aconitate hydratase: EcDH1_2371, EcDH1_2871; aconitate hydratase 2 / 2-methylisocitrate dehydratase: EcDH1_3484.
12. Citrate <=> (3S)-Citryl-CoA. Reaction R01322. No gene is listed for this step.
13. (3S)-Citryl-CoA <=> Oxaloacetate + Acetyl-CoA. Reaction R00354. No gene is listed for this step.

[Phenylacetate degradation, phenylaxetate => acetyl-CoA/succinyl-CoA (module M00878, partly present)]
1. Phenylacetic acid <=> Phenylacetyl-CoA. ATP + Phenylacetic acid + CoA <=> AMP + Diphosphate + Phenylacetyl-CoA (R02539, EC 6.2.1.30). Catalysed by phenylacetate-CoA ligase: EcDH1_2247.
2. Phenylacetyl-CoA <=> 2-(1,2-Epoxy-1,2-dihydrophenyl)acetyl-CoA. Phenylacetyl-CoA + Oxygen + NADPH + H+ <=> 2-(1,2-Epoxy-1,2-dihydrophenyl)acetyl-CoA + H2O + NADP+ (R09838, EC 1.14.13.149). Catalysed by ring-1,2-phenylacetyl-CoA epoxidase subunit PaaB: EcDH1_2256; ring-1,2-phenylacetyl-CoA epoxidase subunit PaaC: EcDH1_2255; ring-1,2-phenylacetyl-CoA epoxidase subunit PaaD: EcDH1_2254; ring-1,2-phenylacetyl-CoA epoxidase subunit PaaE: EcDH1_2253.
3. 2-(1,2-Epoxy-1,2-dihydrophenyl)acetyl-CoA <=> 2-Oxepin-2(3H)-ylideneacetyl-CoA (R09837, EC 5.3.3.18). Catalysed by 2-(1,2-epoxy-1,2-dihydrophenyl)acetyl-CoA isomerase: EcDH1_2251.
4. 2-Oxepin-2(3H)-ylideneacetyl-CoA <=> 3-Oxo-5,6-dehydrosuberyl-CoA semialdehyde. 2-Oxepin-2(3H)-ylideneacetyl-CoA + H2O <=> 3-Oxo-5,6-dehydrosuberyl-CoA semialdehyde (R09836, EC 3.3.2.12). Catalysed by oxepin-CoA hydrolase / 3-oxo-5,6-dehydrosuberyl-CoA semialdehyde dehydrogenase: EcDH1_2258.
5. 3-Oxo-5,6-dehydrosuberyl-CoA semialdehyde <=> 3-Oxo-5,6-dehydrosuberyl-CoA. 3-Oxo-5,6-dehydrosuberyl-CoA semialdehyde + NADP+ + H2O <=> 3-Oxo-5,6-dehydrosuberyl-CoA + NADPH + H+ (R09820, EC 1.2.1.91). Catalysed by oxepin-CoA hydrolase / 3-oxo-5,6-dehydrosuberyl-CoA semialdehyde dehydrogenase: EcDH1_2258.
6. 3-Oxo-5,6-dehydrosuberyl-CoA <=> 5-Carboxy-2-pentenoyl-CoA. 3-Oxo-5,6-dehydrosuberyl-CoA + CoA <=> 5-Carboxy-2-pentenoyl-CoA + Acetyl-CoA (R09839, EC 2.3.1.223). Catalysed by 3-oxo-5,6-didehydrosuberyl-CoA/3-oxoadipyl-CoA thiolase: EcDH1_2248; 2-(1,2-epoxy-1,2-dihydrophenyl)acetyl-CoA isomerase: EcDH1_2251.
7. 5-Carboxy-2-pentenoyl-CoA <=> (3S)-3-Hydroxyadipyl-CoA. 5-Carboxy-2-pentenoyl-CoA + H2O <=> (3S)-3-Hydroxyadipyl-CoA (R06942, EC 4.2.1.17). Catalysed by enoyl-CoA hydratase: EcDH1_2252; 3-hydroxyacyl-CoA dehydrogenase / enoyl-CoA hydratase / 3-hydroxybutyryl-CoA epimerase: EcDH1_1316; 3-hydroxyacyl-CoA dehydrogenase / enoyl-CoA hydratase / 3-hydroxybutyryl-CoA epimerase / enoyl-CoA isomerase: EcDH1_4135.
8. (3S)-3-Hydroxyadipyl-CoA <=> 3-Oxoadipyl-CoA. (3S)-3-Hydroxyadipyl-CoA + NAD+ <=> 3-Oxoadipyl-CoA + NADH + H+ (R06941, EC 1.1.1.157, 1.1.1.35). Catalysed by 3-hydroxybutyryl-CoA dehydrogenase: EcDH1_2250; 3-hydroxyacyl-CoA dehydrogenase / enoyl-CoA hydratase / 3-hydroxybutyryl-CoA epimerase: EcDH1_1316; 3-hydroxyacyl-CoA dehydrogenase / enoyl-CoA hydratase / 3-hydroxybutyryl-CoA epimerase / enoyl-CoA isomerase: EcDH1_4135.
9. 3-Oxoadipyl-CoA <=> Succinyl-CoA. Succinyl-CoA + Acetyl-CoA <=> CoA + 3-Oxoadipyl-CoA (R00829, EC 2.3.1.16, 2.3.1.174). Catalysed by acetyl-CoA acyltransferase: EcDH1_1315, EcDH1_4136; 3-oxo-5,6-didehydrosuberyl-CoA/3-oxoadipyl-CoA thiolase: EcDH1_2248.

[Lysine degradation, bacteria, L-lysine => glutarate => succinate/acetyl-CoA (module M00957, partly present)]
1. L-Lysine <=> 5-Aminopentanamide. Reaction R00449. No gene is listed for this step.
2. 5-Aminopentanamide <=> 5-Aminopentanoate. Reaction R02273. No gene is listed for this step.
3. 5-Aminopentanoate <=> 5-Oxopentanoate. Reaction R02274 (EcDH1_1021), as in step 4 of module M00956.
4. 5-Oxopentanoate <=> Glutarate. Reaction R02401 (EcDH1_1022), as in step 5 of module M00956.
5. Glutarate + 2-Oxoglutarate <=> (S)-2-Hydroxyglutarate + Succinate. Reaction R12216 (EcDH1_1024), as in step 6 of module M00956.
6. (S)-2-Hydroxyglutarate <=> 2-Oxoglutarate. Reaction R12217 (EcDH1_1023), as in step 7 of module M00956.
7. From the product of step 4: Glutarate <=> Glutaryl-CoA. Reaction R13035. No gene is listed for this step.
8. Glutaryl-CoA <=> Crotonoyl-CoA. Reaction R02488. No gene is listed for this step.
9. Crotonoyl-CoA <=> (S)-3-Hydroxybutanoyl-CoA. (S)-3-Hydroxybutanoyl-CoA <=> Crotonoyl-CoA + H2O (R03026, EC 4.2.1.17). Catalysed by enoyl-CoA hydratase: EcDH1_2252; 3-hydroxyacyl-CoA dehydrogenase / enoyl-CoA hydratase / 3-hydroxybutyryl-CoA epimerase: EcDH1_1316; 3-hydroxyacyl-CoA dehydrogenase / enoyl-CoA hydratase / 3-hydroxybutyryl-CoA epimerase / enoyl-CoA isomerase: EcDH1_4135.
10. (S)-3-Hydroxybutanoyl-CoA <=> Acetoacetyl-CoA. (S)-3-Hydroxybutanoyl-CoA + NAD+ <=> Acetoacetyl-CoA + NADH + H+ (R01975, EC 1.1.1.35). Catalysed by 3-hydroxyacyl-CoA dehydrogenase / enoyl-CoA hydratase / 3-hydroxybutyryl-CoA epimerase: EcDH1_1316; 3-hydroxyacyl-CoA dehydrogenase / enoyl-CoA hydratase / 3-hydroxybutyryl-CoA epimerase / enoyl-CoA isomerase: EcDH1_4135.
11. Acetoacetyl-CoA <=> Acetyl-CoA. 2 Acetyl-CoA <=> CoA + Acetoacetyl-CoA (R00238, EC 2.3.1.16, 2.3.1.9). Catalysed by acetyl-CoA C-acetyltransferase: EcDH1_0846, EcDH1_1434; acetyl-CoA acyltransferase: EcDH1_1315, EcDH1_4136.

[Further reactions]
  Acetyl-CoA <=> Malonyl-CoA. ATP + Acetyl-CoA + HCO3- <=> ADP + Orthophosphate + Malonyl-CoA (R00742, EC 6.4.1.2). Catalysed by acetyl-CoA carboxylase, biotin carboxylase subunit: EcDH1_0450; acetyl-CoA carboxylase carboxyl transferase subunit alpha: EcDH1_3418; acetyl-CoA carboxylase carboxyl transferase subunit beta: EcDH1_1340; acetyl-CoA carboxylase biotin carboxyl carrier protein: EcDH1_0451.
  3-Hydroxypropionyl-CoA <=> Propenoyl-CoA. 3-Hydroxypropionyl-CoA <=> Propenoyl-CoA + H2O (R03045, EC 4.2.1.17). Catalysed by enoyl-CoA hydratase: EcDH1_2252; 3-hydroxyacyl-CoA dehydrogenase / enoyl-CoA hydratase / 3-hydroxybutyryl-CoA epimerase: EcDH1_1316; 3-hydroxyacyl-CoA dehydrogenase / enoyl-CoA hydratase / 3-hydroxybutyryl-CoA epimerase / enoyl-CoA isomerase: EcDH1_4135.
  Propenoyl-CoA <=> Propanoyl-CoA. Propanoyl-CoA + NADP+ <=> Propenoyl-CoA + NADPH + H+ (R00919, EC 1.3.1.-). Catalysed by acrylyl-CoA reductase (NADPH): EcDH1_0454.
  (R)-Methylmalonyl-CoA <=> Succinyl-CoA (R00833, EC 5.4.99.2). Catalysed by methylmalonyl-CoA mutase: EcDH1_0776.
  2-Hydroxymuconate <=> gamma-Oxalocrotonate (R03966, EC 5.3.2.6). Catalysed by 4-oxalocrotonate tautomerase: EcDH1_2186.
  2-Hydroxy-5-methyl-cis,cis-muconate <=> 2-Oxo-5-methyl-cis-muconate (R05389, EC 5.3.2.6). Catalysed by 4-oxalocrotonate tautomerase: EcDH1_2186.
  Oxaloacetate + Acetyl-CoA <=> Citrate. Citrate + CoA <=> Acetyl-CoA + H2O + Oxaloacetate (R00351, EC 2.3.3.1, 2.3.3.5). Catalysed by citrate synthase: EcDH1_2916; 2-methylcitrate synthase: EcDH1_3273.
  Isocitrate <=> Oxalosuccinate. Isocitrate + NADP+ <=> Oxalosuccinate + NADPH + H+ (R01899, EC 1.1.1.42). Catalysed by isocitrate dehydrogenase: EcDH1_2511.
  Oxalosuccinate <=> 2-Oxoglutarate. Oxalosuccinate <=> 2-Oxoglutarate + CO2 (R00268, EC 1.1.1.42). Catalysed by isocitrate dehydrogenase: EcDH1_2511.
  2-Oxoglutarate <=> L-Glutamate. L-Glutamate + NADP+ + H2O <=> 2-Oxoglutarate + Ammonia + NADPH + H+ (R00248, EC 1.4.1.13, 1.4.1.4). Catalysed by glutamate dehydrogenase (NADP+): EcDH1_1881; glutamate synthase (NADPH) large chain: EcDH1_0495; glutamate synthase (NADPH) small chain: EcDH1_0494.
  L-Lysine <=> D-Lysine (R00460, EC 5.1.1.10). Catalysed by amino-acid racemase: EcDH1_0850.
  2-Oxoadipate <=> (R)-2-Hydroxyglutarate. 2-Oxoadipate + Oxygen <=> (R)-2-Hydroxyglutarate + CO2 (R13011, EC 1.13.11.93). Catalysed by 2-oxoadipate dioxygenase/decarboxylase: EcDH1_2223.
  (R)-2-Hydroxyglutarate <=> 2-Oxoglutarate (R13036, EC 1.1.-.-). Catalysed by (R)-2-hydroxyglutarate dehydrogenase: EcDH1_1955.
  Glycine <=> L-Serine. 5,10-Methylenetetrahydrofolate + Glycine + H2O <=> Tetrahydrofolate + L-Serine (R00945, EC 2.1.2.1). Catalysed by glycine hydroxymethyltransferase: EcDH1_1117.
  Hydroxypyruvate <=> D-Glycerate. D-Glycerate + NAD+ <=> Hydroxypyruvate + NADH + H+ (R01388, EC 1.1.1.81). Catalysed by glyoxylate/hydroxypyruvate/2-ketogluconate reductase: EcDH1_0159; glyoxylate/hydroxypyruvate reductase: EcDH1_2612.
  D-Glycerate <=> 2-Phospho-D-glycerate. D-Glycerate + ATP <=> 2-Phospho-D-glycerate + ADP (R08572, EC 2.7.1.165). Catalysed by glycerate 2-kinase: EcDH1_0581, EcDH1_3099.
  2-Phospho-D-glycerate <=> Phosphoenolpyruvate. 2-Phospho-D-glycerate <=> Phosphoenolpyruvate + H2O (R00658, EC 4.2.1.11). Catalysed by enolase 1/2/3: EcDH1_0909.
  Acetate <=> Acetyl-CoA. ATP + Acetate + CoA <=> AMP + Diphosphate + Acetyl-CoA (R00235, EC 6.2.1.1). Catalysed by acetyl-CoA synthetase: EcDH1_3923.
  CO2 <=> Formate. CO2 + Hydrogen <=> Formate (R12754, EC 1.17.98.5). Catalysed by formate dehydrogenase (hydrogenase) / hydrogen-dependent carbon dioxide reductase: EcDH1_3913.
  10-Formyltetrahydrofolate <=> 5,10-Methenyltetrahydrofolate. 5,10-Methenyltetrahydrofolate + H2O <=> 10-Formyltetrahydrofolate + H+ (R01655, EC 3.5.4.9). Catalysed by methylenetetrahydrofolate dehydrogenase (NADP+) / methenyltetrahydrofolate cyclohydrolase: EcDH1_3084.
  5,10-Methenyltetrahydrofolate <=> 5,10-Methylenetetrahydrofolate. 5,10-Methylenetetrahydrofolate + NADP+ <=> 5,10-Methenyltetrahydrofolate + NADPH (R01220, EC 1.5.1.5). Catalysed by methylenetetrahydrofolate dehydrogenase (NADP+) / methenyltetrahydrofolate cyclohydrolase: EcDH1_3084.
  5,10-Methylenetetrahydrofolate <=> 5-Methyltetrahydrofolate. 5-Methyltetrahydrofolate + NAD+ <=> 5,10-Methylenetetrahydrofolate + NADH + H+ (R07168, EC 1.5.1.54). Catalysed by methylenetetrahydrofolate reductase (NADH): EcDH1_4044.
  (2R)-3-Sulfolactate <=> 3-Sulfopyruvate. (2R)-3-Sulfolactate + NAD+ <=> 3-Sulfopyruvate + NADH + H+ (R07136, EC 1.1.1.37). Catalysed by malate dehydrogenase: EcDH1_0470.
  D-Galactonate <=> 2-Dehydro-3-deoxy-D-galactonate. D-Galactonate <=> 2-Dehydro-3-deoxy-D-galactonate + H2O (R03033, EC 4.2.1.6). Catalysed by galactonate dehydratase: EcDH1_0011.
  L-Aspartate <=> 4-Phospho-L-aspartate. ATP + L-Aspartate <=> ADP + 4-Phospho-L-aspartate (R00480, EC 2.7.2.4). Catalysed by aspartate kinase: EcDH1_3973; bifunctional aspartokinase / homoserine dehydrogenase 1: EcDH1_3594; bifunctional aspartokinase / homoserine dehydrogenase 2: EcDH1_4045.
  4-Phospho-L-aspartate <=> L-Aspartate 4-semialdehyde. L-Aspartate 4-semialdehyde + Orthophosphate + NADP+ <=> 4-Phospho-L-aspartate + NADPH + H+ (R02291, EC 1.2.1.11). Catalysed by aspartate-semialdehyde dehydrogenase: EcDH1_0281.
  D-Fructose 6-phosphate <=> D-Fructose 1,6-bisphosphate. ATP + D-Fructose 6-phosphate <=> ADP + D-Fructose 1,6-bisphosphate (R00756, EC 2.7.1.11). Catalysed by 6-phosphofructokinase 1: EcDH1_4069; 6-phosphofructokinase 2: EcDH1_1919.
  6-Phospho-D-gluconate <=> 2-Dehydro-3-deoxy-6-phospho-D-gluconate. 6-Phospho-D-gluconate <=> 2-Dehydro-3-deoxy-6-phospho-D-gluconate + H2O (R02036, EC 4.2.1.12). Catalysed by phosphogluconate dehydratase: EcDH1_1790.
  Oxaloacetate <=> Phosphoenolpyruvate. ATP + Oxaloacetate <=> ADP + Phosphoenolpyruvate + CO2 (R00341, EC 4.1.1.49). Catalysed by phosphoenolpyruvate carboxykinase (ATP): EcDH1_0310.
  (S)-Malate <=> Pyruvate + CO2. (S)-Malate + NADP+ <=> Pyruvate + CO2 + NADPH + H+ (R00216, EC 1.1.1.40). Catalysed by malate dehydrogenase (oxaloacetate-decarboxylating)(NADP+): EcDH1_1207.
  Acetaldehyde <=> Acetate. Acetaldehyde + NADP+ + H2O <=> Acetate + NADPH + H+ (R00711, EC 1.2.1.-). Catalysed by aldehyde dehydrogenase: EcDH1_0120.
  Ethylene glycol <=> Glycolaldehyde. Ethylene glycol + NAD+ <=> Glycolaldehyde + NADH + H+ (R01781, EC 1.1.1.77). Catalysed by lactaldehyde reductase: EcDH1_0889.
  Glycolaldehyde <=> Glycolate. Glycolaldehyde + NAD+ + H2O <=> Glycolate + NADH + H+ (R01333, EC 1.2.1.21). Catalysed by lactaldehyde dehydrogenase / glycolaldehyde dehydrogenase: EcDH1_2230.
  Glycolate <=> Glyoxylate. Glycolate + NADP+ <=> Glyoxylate + NADPH + H+ (R00465, EC 1.1.1.79). Catalysed by glyoxylate/hydroxypyruvate/2-ketogluconate reductase: EcDH1_0159; glyoxylate/hydroxypyruvate reductase: EcDH1_2612.
  Glycolate <=> Glyoxylate. Glycolate + Oxygen <=> Glyoxylate + Hydrogen peroxide (R00475, EC 1.1.3.15). Catalysed by glycolate dehydrogenase FAD-linked subunit: EcDH1_0717; glycolate dehydrogenase FAD-binding subunit: EcDH1_0718; glycolate dehydrogenase iron-sulfur subunit: EcDH1_0719.
  Glycolate <=> Glyoxylate. Glycolate + Acceptor <=> Glyoxylate + Reduced acceptor (R00476, EC 1.1.99.14). Catalysed by glycolate dehydrogenase FAD-linked subunit: EcDH1_0717; glycolate dehydrogenase FAD-binding subunit: EcDH1_0718; glycolate dehydrogenase iron-sulfur subunit: EcDH1_0719.
  Succinate + 2-Hydroxy-2,4-pentadienoate <=> 2-Hydroxy-6-oxonona-2,4-diene-1,9-dioate. 2-Hydroxy-2,4-pentadienoate + Succinate <=> 2-Hydroxy-6-oxonona-2,4-diene-1,9-dioate + H2O (R02603, EC 3.7.1.14). Catalysed by 2-hydroxy-6-oxonona-2,4-dienedioate hydrolase: EcDH1_3257.
  (S)-Malate <=> Glyoxylate. (S)-Malate + CoA <=> Acetyl-CoA + H2O + Glyoxylate (R00472, EC 2.3.3.9). Catalysed by malate synthase: EcDH1_0721, EcDH1_3983.
  Pyruvate <=> Phosphoenolpyruvate. ATP + Pyruvate <=> ADP + Phosphoenolpyruvate (R00200, EC 2.7.1.40). Catalysed by pyruvate kinase: EcDH1_1786, EcDH1_1966.
  Pyruvate <=> Acetyl-CoA. Pyruvate + CoA + NAD+ <=> Acetyl-CoA + CO2 + NADH + H+ (R00209, EC 1.2.1.104). Catalysed by pyruvate dehydrogenase E1 component: EcDH1_3488; dihydrolipoyl dehydrogenase: EcDH1_3486; pyruvate dehydrogenase E2 component (dihydrolipoyllysine-residue acetyltransferase): EcDH1_3487.
  Pyruvate <=> Acetyl-CoA. Acetyl-CoA + Formate <=> CoA + Pyruvate (R00212, EC 2.3.1.54). Catalysed by formate C-acetyltransferase: EcDH1_0589, EcDH1_2740.
  Succinate semialdehyde <=> Succinate. Succinate semialdehyde + NAD+ + H2O <=> Succinate + NADH + H+ (R00713, EC 1.2.1.16, 1.2.1.24). Catalysed by succinate-semialdehyde dehydrogenase / glutarate-semialdehyde dehydrogenase: EcDH1_1022; succinate-semialdehyde dehydrogenase: EcDH1_2121.
